One subsystem of Model Exported from COBRA Toolbox (emilpaulitz/PCM), a genome-scale metabolic model of an organism or community that the file does not name: 4 reactions and 5 genes.

- S-4-Amino-5-oxopentanoate => 5-Aminolevulinate in the chloroplast. (S)-4-Amino-5-oxopentanoate 4,5-aminomutase (EC 5.4.3.8), encoded by T459_14106 or lcl_AYRZ02000005.1_prot_PHT81091.1_545.
- 2 5-Aminolevulinate => 2 H2O, water + H+, proton + Porphobilinogen in the chloroplast. porphobilinogen synthase (EC 4.2.1.24), encoded by T459_01260 or lcl_AYRZ02000001.1_prot_PHT93378.1_1260.
- H2O, water + 4 Porphobilinogen => 4 Ammonia + Hydroxymethylbilane in the chloroplast. uroporphyrinogen I synthetase d0 (EC 2.5.1.61), encoded by T459_21055.
- Hydroxymethylbilane <=> H2O, water + Uroporphyrinogen_III in the chloroplast. URO-synthase_d0 (EC 4.2.1.75), no gene assigned.

Subsystem: MetaCyc:tetrapyrrole biosynthesis I (from glutamate)